# De Novo Triacylglycerol Biosynthesis TG(16:0/18:3(6Z,9Z,12Z)/24:0) (SMP0089293, PW090313)

Organism: Rattus norvegicus
Category: Metabolic

## Description
A triglyceride (TG, triacylglycerol, TAG, or triacylglyceride) is an ester derived from glycerol and three fatty acids. Triglycerides are the main constituents of body fat in humans and other animals, as well as vegetable fat. They are also present in the blood to enable the bidirectional transference of adipose fat and blood glucose from the liver, and are a major component of human skin oils (Wikipedia). De novo biosynthesis of triglycerides is also known as the phosphatidic acid pathway, and it is mainly associated with the liver and adipose tissue. All membrane-localized enzymes are coloured dark green in the image. First, dihydroxyacetone phosphate (or glycerone phosphate) from glycolysis is used by the cytosolic enzyme glycerol-3-phosphate dehydrogenase [NAD(+)] to synthesize sn-glycerol 3-phosphate. Second, the mitochondrial outer membrane enzyme glycerol-3-phosphate acyltransferase esterifies an acyl-group to the sn-1 position of sn-glycerol 3-phosphate to form 1-acyl-sn-glycerol 3-phosphate (lysophosphatidic acid or LPA). The next three steps are localized to the endoplasmic reticulum membrane. The enzyme 1-acyl-sn-glycerol-3-phosphate acyltransferase converts LPA into phosphatidic acid (1,2-diacyl-sn-glycerol 3-phosphate) by esterifying an acyl-group to the sn-2 position of the glycerol backbone. Next, magnesium-dependent phosphatidate phosphatase catalyzes the conversion of phosphatidic acid into diacylglycerol. Last, the enzyme diacylglycerol O-acyltransferase synthesizes triacylglycerol from diacylglycerol and a fatty acyl-CoA.

## Reactions and transport
1. NADH + Dihydroxyacetone phosphate + Hydrogen Ion => NAD + Glycerol 3-phosphate; enzyme: Glycerol-3-phosphate dehydrogenase [NAD(+)], cytoplasmic (Gpd1l)
2. Palmityl-CoA + Glycerol 3-phosphate => Coenzyme A + LPA(16:0/0:0); enzyme: Glycerol-3-phosphate acyltransferase 2, mitochondrial (Gpat2)
3. Transport: LPA(16:0/0:0) [Mitochondrial Outer Membrane] => LPA(16:0/0:0) [Endoplasmic Reticulum Membrane]
4. LPA(16:0/0:0) + gamma-Linolenoyl-CoA => Coenzyme A + PA(16:0/18:3(6Z,9Z,12Z)); enzyme: 1-acylglycerol-3-phosphate O-acyltransferase 1
5. PA(16:0/18:3(6Z,9Z,12Z)) + Water => DG(16:0/18:3(6Z,9Z,12Z)/0:0) + Phosphate; enzyme: Lipin 2
6. Tetracosanoyl-CoA + DG(16:0/18:3(6Z,9Z,12Z)/0:0) => Coenzyme A + TG(16:0/18:3(6Z,9Z,12Z)/24:0); enzyme: Diacylglycerol O-acyltransferase (Dgat1)

## Linked pathways
Glycolysis via Dihydroxyacetone phosphate

## Proteins
Glycerol-3-phosphate dehydrogenase [NAD(+)] (Gpd1l, D3ZAP9); Glycerol-3-phosphate acyltransferase 2, mitochondrial (Gpat2, D3ZI76); 1-acylglycerol-3-phosphate O-acyltransferase 1; Lipin 2; Diacylglycerol O-acyltransferase 1 (Dgat1, Q9ERM3)

## Metabolites
Coenzyme A; DG(16:0/18:3(6Z,9Z,12Z)/0:0); Dihydroxyacetone phosphate; Glycerol 3-phosphate; Hydrogen Ion; LPA(16:0/0:0); NAD; NADH; PA(16:0/18:3(6Z,9Z,12Z)); Palmityl-CoA; Phosphate; TG(16:0/18:3(6Z,9Z,12Z)/24:0); Tetracosanoyl-CoA; Water; gamma-Linolenoyl-CoA